Ubiquinone and other terpenoid-quinone biosynthesis in an organism or community that the file does not name
Subsystem of bin4.mdl (vicru93/Community-scale-metabolic-modelling-in-AD), a genome-scale metabolic model of an organism or community that the file does not name. It holds 9 reactions.
The model file names no subsystems; reactions are grouped by the subsystem or pathway that their identifiers have in BiGG, VMH, KEGG or MetaCyc, so a group may be only a fragment of its pathway.

- L-Glutamate + p-hydroxyphenylpyruvate => 2-Oxoglutarate + L-Tyrosine in the cytosol. L-Tyrosine:2-oxoglutarate aminotransferase (EC 2.6.1.5, 2.6.1.57, 2.6.1.9, 2.6.1.1), no gene assigned.
- 2-Oxoglutarate + H+ + Isochorismate => CO2 + 2-Succinyl-5-enolpyruvyl-6-hydroxy-3-cyclohexene-1-carboxylate in the cytosol. 2-succinyl-5-enolpyruvyl-6-hydroxy-3-cyclohexene-1-carboxylate synthase (EC 2.2.1.9), no gene assigned.
- 2-Succinyl-5-enolpyruvyl-6-hydroxy-3-cyclohexene-1-carboxylate => SHCHC + Pyruvate in the cytosol. 2-succinyl-6-hydroxy-2,4-cyclohexadiene-1-carboxylate synthase (EC 4.2.99.20), no gene assigned.
- SHCHC => H2O + Succinylbenzoate in the cytosol. (1R,6R)-6-hydroxy-2-succinylcyclohexa-2,4-diene-1-carboxylate hydrolyase (2-succinylbenzoate-forming) (EC 4.2.1.113), no gene assigned.
- Succinylbenzoate + ATP + CoA => PPi + AMP + H+ + Succinylbenzoyl-CoA in the cytosol. O-Succinylbenzoate:CoA ligase (AMP-forming) (EC 6.2.1.26), no gene assigned.
- 4-Hydroxybenzoate + Farnesylfarnesylgeraniol => 3-Octaprenyl-4-hydroxybenzoate + PPi + H+ in the cytosol. all-trans-octaprenyl-diphosphate:4-hydroxybenzoate 3-octaprenyltransferase (EC 2.5.1.39, 2.5.1.-), no gene assigned.
- H+ + 3-Octaprenyl-4-hydroxybenzoate => CO2 + 2-Octaprenylphenol in the cytosol. 3-octaprenyl-4-hydroxybenzoate carboxy-lyase (EC 4.1.1.-), no gene assigned.
- Chorismate => Isochorismate in the cytosol. Chorismate hydroxymutase (EC 5.4.4.2, 5.4.99.6), no gene assigned.
- S-Adenosyl-L-methionine + 2-Octaprenyl-6-hydroxyphenol => S-Adenosyl-homocysteine + H+ + 2-Octaprenyl-6-methoxyphenol in the cytosol. S-adenosyl-L-methionine:3-(all-trans-octaprenyl)benzene-1,2-diol 2-O-methyltransferase (EC 2.1.1.222), no gene assigned.